Pathway: Citrate cycle (TCA cycle) - Yersinia enterocolitica subsp. enterocolitica 8081 (serotype 0:8)
KEGG pathway yen00020
Organism: Yersinia enterocolitica subsp. enterocolitica 8081 (serotype 0:8) (Prokaryotes > Bacteria > Enterobacteria > Yersinia)
The steps and any description are KEGG's general ones. This genome's genes are matched to them by orthology.
Class: Metabolism > Carbohydrate metabolism

## Citrate cycle (TCA cycle, Krebs cycle) (module M00009, complete in this genome)
(1) Acetyl-CoA + Oxaloacetate <=> Citrate. Citrate + CoA <=> Acetyl-CoA + H2O + Oxaloacetate (R00351, EC 2.3.3.1). Catalysed by citrate synthase: gltA (YE2949).
(2) Citrate <=> Isocitrate. Citrate <=> cis-Aconitate + H2O (R01325, EC 4.2.1.3). Catalysed by aconitate hydratase 2 / 2-methylisocitrate dehydratase: acnB (YE0705); aconitate hydratase A / 2-methylisocitrate dehydratase: acnA (YE1964). Then: Isocitrate <=> cis-Aconitate + H2O (R01900, EC 4.2.1.3). Catalysed by aconitate hydratase 2 / 2-methylisocitrate dehydratase: acnB; aconitate hydratase A / 2-methylisocitrate dehydratase: acnA. Alternatively: Citrate <=> Isocitrate (R01324, EC 4.2.1.3). Catalysed by aconitate hydratase 2 / 2-methylisocitrate dehydratase: acnB; aconitate hydratase A / 2-methylisocitrate dehydratase: acnA.
(3) Isocitrate => 2-Oxoglutarate. Isocitrate + NADP+ <=> Oxalosuccinate + NADPH + H+ (R01899, EC 1.1.1.42). Catalysed by isocitrate dehydrogenase: icdA (YE1725). Then: Oxalosuccinate <=> 2-Oxoglutarate + CO2 (R00268, EC 1.1.1.42). Catalysed by isocitrate dehydrogenase: icdA. Alternatively: Isocitrate + NADP+ <=> 2-Oxoglutarate + CO2 + NADPH + H+ (R00267, EC 1.1.1.42). Catalysed by isocitrate dehydrogenase: icdA.
(4) 2-Oxoglutarate + Enzyme N6-(lipoyl)lysine => [Dihydrolipoyllysine-residue succinyltransferase] S-succinyldihydrolipoyllysine. 2-Oxoglutarate + Thiamin diphosphate <=> 3-Carboxy-1-hydroxypropyl-ThPP + CO2 (R00621, EC 1.2.4.2). Catalysed by 2-oxoglutarate dehydrogenase E1 component: sucA (YE2944). Then: 3-Carboxy-1-hydroxypropyl-ThPP + Enzyme N6-(lipoyl)lysine <=> [Dihydrolipoyllysine-residue succinyltransferase] S-succinyldihydrolipoyllysine + Thiamin diphosphate (R03316, EC 1.2.4.2). Catalysed by 2-oxoglutarate dehydrogenase E1 component: sucA. Alternatively: 2-Oxoglutarate + Enzyme N6-(lipoyl)lysine <=> [Dihydrolipoyllysine-residue succinyltransferase] S-succinyldihydrolipoyllysine + CO2 (R01700, EC 1.2.4.2). Catalysed by 2-oxoglutarate dehydrogenase E1 component: sucA.
(5) [Dihydrolipoyllysine-residue succinyltransferase] S-succinyldihydrolipoyllysine <=> Succinyl-CoA + Enzyme N6-(dihydrolipoyl)lysine. Succinyl-CoA + Enzyme N6-(dihydrolipoyl)lysine <=> CoA + [Dihydrolipoyllysine-residue succinyltransferase] S-succinyldihydrolipoyllysine (R02570, EC 2.3.1.61). Catalysed by 2-oxoglutarate dehydrogenase E2 component (dihydrolipoamide succinyltransferase): sucB (YE2943).
(6) Enzyme N6-(dihydrolipoyl)lysine <=> Enzyme N6-(lipoyl)lysine. Enzyme N6-(dihydrolipoyl)lysine + NAD+ <=> Enzyme N6-(lipoyl)lysine + NADH + H+ (R07618, EC 1.8.1.4). Catalysed by dihydrolipoyl dehydrogenase: YE0131, lpdA (YE0702).
(7) Succinyl-CoA <=> Succinate. ATP + Succinate + CoA <=> ADP + Orthophosphate + Succinyl-CoA (R00405, EC 6.2.1.5). Catalysed by succinyl-CoA synthetase alpha subunit: sucD (YE2941); succinyl-CoA synthetase beta subunit: sucC (YE2942).
(8) Succinate <=> Fumarate. Quinone + Succinate <=> Hydroquinone + Fumarate (R02164, EC 1.3.5.1). Catalysed by succinate dehydrogenase flavoprotein subunit: sdhA (YE2946); succinate dehydrogenase iron-sulfur subunit: sdhB (YE2945); succinate dehydrogenase cytochrome b subunit: sdhC (YE2948); succinate dehydrogenase membrane anchor subunit: sdhD (YE2947); succinate dehydrogenase flavoprotein subunit: frdA (YE0364); succinate dehydrogenase iron-sulfur subunit: frdB (YE0363); succinate dehydrogenase subunit C: frdC (YE0362); succinate dehydrogenase subunit D: frdD (YE0361).
(9) Fumarate <=> (S)-Malate. (S)-Malate <=> Fumarate + H2O (R01082, EC 4.2.1.2). Catalysed by fumarate hydratase, class I: fumA (YE0816), fumB (YE4036); fumarate hydratase, class II: fumC (YE2016).
(10) (S)-Malate <=> Oxaloacetate. (S)-Malate + NAD+ <=> Oxaloacetate + NADH + H+ (R00342, EC 1.1.1.37). Catalysed by malate dehydrogenase: mdh (YE0414).

## Pyruvate oxidation, pyruvate => acetyl-CoA (module M00307, complete in this genome)
(1) Pyruvate + Thiamin diphosphate => 2-(alpha-Hydroxyethyl)thiamine diphosphate. Pyruvate + Thiamin diphosphate <=> 2-(alpha-Hydroxyethyl)thiamine diphosphate + CO2 (R00014, EC 1.2.4.1). Catalysed by pyruvate dehydrogenase E1 component: aceE (YE0699).
(2) 2-(alpha-Hydroxyethyl)thiamine diphosphate + Enzyme N6-(lipoyl)lysine <=> [Dihydrolipoyllysine-residue acetyltransferase] S-acetyldihydrolipoyllysine + Thiamin diphosphate (R03270, EC 1.2.4.1). Catalysed by pyruvate dehydrogenase E1 component: aceE.
(3) [Dihydrolipoyllysine-residue acetyltransferase] S-acetyldihydrolipoyllysine <=> Acetyl-CoA + Enzyme N6-(dihydrolipoyl)lysine. Acetyl-CoA + Enzyme N6-(dihydrolipoyl)lysine <=> CoA + [Dihydrolipoyllysine-residue acetyltransferase] S-acetyldihydrolipoyllysine (R02569, EC 2.3.1.12). Catalysed by pyruvate dehydrogenase E2 component (dihydrolipoyllysine-residue acetyltransferase): aceF (YE0701).
- Alternative to steps 1-3: Pyruvate => Acetyl-CoA. Pyruvate + CoA + NAD+ <=> Acetyl-CoA + CO2 + NADH + H+ (R00209, EC 1.2.1.104). Catalysed by pyruvate dehydrogenase E1 component: aceE; dihydrolipoyl dehydrogenase: YE0131, lpdA; pyruvate dehydrogenase E2 component (dihydrolipoyllysine-residue acetyltransferase): aceF. Alternatively: 2 Reduced ferredoxin + Acetyl-CoA + CO2 + 2 H+ <=> 2 Oxidized ferredoxin + Pyruvate + CoA (R01196, EC 1.2.7.1). Catalysed by pyruvate-ferredoxin/flavodoxin oxidoreductase: nifJ (YE2102). Alternatively: Pyruvate + CoA + Oxidized flavodoxin <=> Acetyl-CoA + CO2 + Reduced flavodoxin (R10866, EC 1.2.8.1). Catalysed by pyruvate-ferredoxin/flavodoxin oxidoreductase: nifJ.
(4) Enzyme N6-(dihydrolipoyl)lysine <=> Enzyme N6-(lipoyl)lysine. Reaction R07618 (YE0131, lpdA), as in step 6 of module M00009.

## Further reactions
- Oxaloacetate => Phosphoenolpyruvate. ATP + Oxaloacetate <=> ADP + Phosphoenolpyruvate + CO2 (R00341, EC 4.1.1.49). Catalysed by phosphoenolpyruvate carboxykinase (ATP): pckA (YE3986).

## Modules complete in this genome
- Citrate cycle, first carbon oxidation, oxaloacetate => 2-oxoglutarate (M00010)
- Citrate cycle, second carbon oxidation, 2-oxoglutarate => oxaloacetate (M00011)
- Gluconeogenesis, oxaloacetate => fructose-6P (M00003)
- Citrate cycle (TCA cycle, Krebs cycle) (M00009)
- Pyruvate oxidation, pyruvate => acetyl-CoA (M00307)
